One subsystem of SRR9205987.asm1 (Gibbons-Lab/2021_microbiome_course_data), a genome-scale metabolic model of an organism or community that the file does not name: 5 reactions and 2 genes.
The model file names no subsystems; reactions are grouped by the subsystem or pathway that their identifiers have in BiGG, VMH, KEGG or MetaCyc, so a group may be only a fragment of its pathway.

1. Adenylate kinase (d form)
   DAMP + DATP <-> 2 DADP  (cytosol)
   Genes: k141_78_116

2. 3'-Phospho-5'-adenylyl sulfate 3'-phosphohydrolase, EC 3.1.3.7
   H2O + 3'-Phosphoadenylyl sulfate -> Adenosine 5'-phosphosulfate + Phosphate  (cytosol)
   Genes: k141_10_34

3. Adenylate kinase
   CMP + CTP <-> 2 CDP  (cytosol)
   Genes: k141_78_116

4. Adenylate kinase
   CTP + DCMP <-> CDP + DCDP  (cytosol)
   Genes: k141_78_116

5. Sulfate adenylyltransferase, EC 2.7.7.4
   ATP + H+ + Sulfate -> Adenosine 5'-phosphosulfate + Diphosphate  (cytosol)

Genes: k141_78_116, k141_10_34

Subsystem: Nucleotides